AGORA2 Bacteroides vulgatus ERR1022358: Drug metabolism
Organism: Bacteroides vulgatus ERR1022358
4 reactions.

reaction | equation | compartment | EC | gene rule | PMID
H+/K+ Gastric/Non-Gastric P-ATPase And ABC ATPase, periplasmatic | ATP [cytosol] + H2O [cytosol] + potassium [periplasm] => ADP [cytosol] + H+ [periplasm] + potassium [cytosol] + phosphate [cytosol] | several | 3.6.3.10, 3.6.3.12 | - | -
Beta-2-1 fructan degradation, extracellular, periplasmatic | 2 H2O + Kestose (2 fru, 1 glc inulin-type fructo-oligosaccharide) => 2 D-Fructose + D-glucose | periplasm | - | - | -
Beta-2-1 fructan degradation, extracellular, periplasmatic | 4 H2O + Kestopentaose (4 fru, 1 glc inulin-type fructo-oligosaccharide) => 4 D-Fructose + D-glucose | periplasm | - | - | -
Beta-2-1 fructan degradation, extracellular, periplasmatic | 3 H2O + Kestotetraose (3 fru, 1 glc inulin-type fructo-oligosaccharide) => 3 D-Fructose + D-glucose | periplasm | - | - | -